MR1 (Unsaif/metabolic_modelling_advancements): Exchange and demand reactions
Organism: Shewanella oneidensis
237 reactions.

Boundary reactions, extracellular space, both ways: D-Glucose; H2O; 2',3'-Cyclic AMP; 2',3'-Cyclic CMP; 2',3'-Cyclic GMP; 2',3'-Cyclic UMP; H+; 2-Phosphoglycolate; D-Glycerate 2-phosphate; L-Leucine; 3'-AMP; 3'-cmp; 3'-GMP; L-alanine-D-glutamate-meso-2,6-diaminoheptanedioate; 3-Phospho-D-glycerate; 3'-UMP; 4-Hydroxyphenylacetaldehyde; L-Alanine; 4-Hydroxy-L-threonine; Chloride; L-alanine-D-glutamate-meso-2,6-diaminoheptanedioate-D-alanine; 5-Methylthio-D-ribose; Dextrin; L-Arabinose; 4-Aminobutanoate; Acetoacetate; Acetaldehyde; N-Acetyl-D-galactosamine 1-phosphate; N-Acetyl-D-glucosamine 1-phosphate; N-Acetyl-D-glucosamine; Acetate; Choline; 4-Amino-4-deoxy-L-arabinose modified core oligosaccharide lipid A; Cis-Aconitate; Phosphate; O-Acetyl-L-serine; Adenosine; Inosine; Ammonium; Adenine; Agmatine; L-Malate; D-Alanyl-D-alanine; L-Asparagine; L-Cysteine; D-Alanine; L-Glutamine; Glycine; L-Serine; L-Threonine; L-Arginine; AMP; Cys-Gly; Maltose; Maltotriose; Amylose (n=300 repeat units, alpha-1,4-glc); N-Acetyl-D-glucosamine(anhydrous)N-Acetylmuramic acid; D Arabinose; Fe3+; L-Lysine; Ornithine; L-Aspartate; Arsenite; Arsenate; Potassium; L-Proline; Cellobiose; Methanol; Butyrate (n-C4:0); Benzoate; Calcium; Choline sulfate; N,N'-diacetylchitobiose; Citrate; Magnesium; Mn2+; Co2+; Zinc; Succinate; Formate; Cold adapted KDO(2)-lipid (A); Oxalate; CMP; CO2; Core oligosaccharide lipid A; Cu2+; Hydrogen cyanide; O2; L-Glutamate; Cytidine; Deoxyadenosine; Deoxyinosine; DAMP; Decanoate (n-C10:0); DCMP; Deoxycytidine; Dodecanoate (n-C12:0); DGMP; Deoxyguanosine; Dihydroxyacetone; DIMP; D-Lactate; Dimethyl sulfide; Dimethyl sulfoxide; Deoxyribose; DTMP; DUMP; Deoxyuridine; Phosphoethanolamine KDO(2)-lipid (A); Hexadecanoate (n-C16:0); Hexadecenoate (n-C16:1); Octadecanoate (n-C18:0); Octadecenoate (n-C18:1); Tetradecanoate (n-C14:0); Ethanolamine; Ethanol; H2; Formaldehyde; Fe2+; Enterochelin; Fe-enterobactin; Formamide; D-Fructose; Fumarate; D-Glucose 1-phosphate; Sn-Glycero-3-phosphocholine; Sn-Glycero-3-phosphoethanolamine; Glycerophosphoglycerol; Sn-Glycero-3-phospho-1-inositol; Glycerophosphoserine; Alpha-D-Galactose 1-phosphate; D-Galactose; Beta D-Galactose; Reduced glutathione; D-Gluconate; D-Glucuronate 1-phosphate; D-Glucuronate; Glycerol 3-phosphate; Glycine betaine; Glycerol 2-phosphate; Glycolate; Glycogen (n=1500 repeat units) (glc alpha 1,4/6 glc); Glycerol; 4-Amino-4-deoxy-L-arabinose modified core oligosaccharide lipid A (G. metallireducens, variant 1); GMP; Guanosine; Oxidized glutathione; Hydrogen peroxide; Guanine; Hydrogen sulfide.

Boundary reactions, extracellular space, both ways: L-Histidine; L-Homoserine; 4-Hydroxyphenylacetate; 3-(3-hydroxy-phenyl)propionate; Hypoxanthine; Hexanoate (n-C6:0); Taurine; Isocitrate; L-Isoleucine; IMP; Indole; Myo-Inositol; KDO(2)-lipid IV(A); Lactose; L-alanine-D-glutamate; L-alanine-L-glutamate; L-Lactate; D-Malate; Melibiose; Molybdate; Undecaprenyl diphosphate; Nitrous oxide; Nitrogen; Nicotinate; NMN; Nitrite; UMP; N Ribosylnicotinamide C11H15N2O5; Nitrate; Nitric oxide; Uridine; Oxaloacetate; Octanoate (n-C8:0); Orotate; Phenylacetaldehyde; Phenylacetic acid; Propanal; Propionate (n-C3:0); Phenylpropanoate; L-Prolinylglycine; Putrescine; Pyridoxine; Pyruvate; Quinate; UDPglucose; Sulfate; L-Tryptophan; L-Tyrosine; L-Valine; Raffinose; Spermidine; Thiocyanate; UDPgalactose; Urea; Salmochelin-S4-Fe-III; Salmochelin-S4; Sulfite; Sulfur; Sucrose; D-tartrate; Tetrathionate; Thymidine; Thymine; Trimethylamine; Trimethylamine N-oxide; Toluene; Trehalose; Thiosulfate; Tetradecenoate (n-C14:1); Tyramine; UDP-N-acetyl-D-glucosamine; Undecaprenyl phosphate; UDP-N-acetyl-D-galactosamine; UDP-D-glucuronate; Uracil; Xanthine; Xanthosine 5'-phosphate; Xanthosine.

Boundary reactions, cytosol, leaves the system: 2-Octaprenyl-6-hydroxyphenol; P-Cresol; 4-Hydroxy-benzyl alcohol; 5'-deoxyribose; Bis-molybdopterin guanine dinucleotide; Heme O; 4-hydroxy-5-methyl-3(2H)-furanone; Lipoate (protein bound); Siroheme.